Glycine, serine and threonine metabolism in Leifsonia xyli subsp. xyli (strain CTCB07)
Subsystem of Path2Models BMID000000141773, a genome-scale metabolic model of Leifsonia xyli subsp. xyli (strain CTCB07). It holds 22 reactions and 22 genes.
The model assigns no subsystems; reactions are grouped by the KEGG pathway of their KEGG reaction, so a group may be only a fragment of its pathway. Arrows are two-way because the pipeline did not curate directions.

1. L-serine hydro-lyase (adding homocysteine; L-cystathionine-forming) (MNXR1363_i), EC 4.2.1.22
   H2O + L-cystathionine dizwitterion <=> homocysteine zwitterion + L-serine  (intracellular)
   Genes: Lxx17700

2. O-phospho-L-serine phosphohydrolase (MNXR4486_i), EC 3.1.3.2, 3.1.3.26, 3.1.3.3, 3.1.3.8
   H2O + O-phospho-L-serine <=> L-serine + phosphate  (intracellular)
   Genes: Lxx11750

3. 5,10-Methylenetetrahydrofolate:glycine hydroxymethyltransferase (MNXR2619_i), EC 2.1.2.1
   (6R)-5,10-methylenetetrahydrofolate + H2O + glycine <=> L-serine + (6S)-5,6,7,8-tetrahydrofolate  (intracellular)
   Genes: Lxx18640

4. L-serine ammonia-lyase (MNXR4812_i), EC 4.2.1.13, 4.3.1.15, 4.3.1.17, 4.3.1.19
   NH4(+) + pyruvate <=> L-serine  (intracellular)
   Genes: Lxx16900

5. L-serine hydro-lyase [adding 1-C-(indol-3-yl)glycerol 3-phosphate; L-tryptophan and glyceraldehyde-3-phosphate-forming] (MNXR5139_i), EC 4.2.1.20
   H2O + D-glyceraldehyde 3-phosphate + L-tryptophan zwitterion <=> L-serine + (1S,2R)-1-C-(indol-3-yl)glycerol 3-phosphate(2-)  (intracellular)
   Genes: Lxx11290 or Lxx11300

6. L-serine hydro-lyase (adding hydrogen sulfide, L-cysteine-forming) (MNXR35532_i), EC 4.2.1.22, 4.4.1.1
   H2O + L-cysteine zwitterion <=> H(+) + L-serine + hydrogen sulfide  (intracellular)
   Genes: Lxx17700

7. L-Serine:glyoxylate aminotransferase (MNXR5465_i), EC 2.6.1.45
   L-serine + glyoxylate <=> glycine + 3-hydroxypyruvate  (intracellular)
   Genes: Lxx18640

8. S-aminomethyldihydrolipoylprotein:(6S)-tetrahydrofolate aminomethyltransferase (ammonia-forming) (MNXR55550_i), EC 2.1.2.10
   NH4(+) + dihydrolipoylprotein + (6R)-5,10-methylenetetrahydrofolate <=> (6S)-5,6,7,8-tetrahydrofolate + S(8)-aminomethyldihydrolipoylprotein  (intracellular)
   Genes: Lxx18640

9. ATP:L-aspartate 4-phosphotransferase (MNXR861_i), EC 2.7.2.4
   ATP + L-aspartate(1-) <=> 4-phosphonato-L-aspartic acid(2-) + ADP  (intracellular)
   Genes: Lxx03450

10. L-Aspartate-4-semialdehyde:NADP+ oxidoreductase (phosphorylating) (MNXR832_i), EC 1.2.1.11
   H(+) + 4-phosphonato-L-aspartic acid(2-) + NADPH <=> L-aspartate 4-semialdehyde + NADP(+) + phosphate  (intracellular)
   Genes: Lxx03460

11. L-Homoserine:NAD+ oxidoreductase (MNXR3044_i), EC 1.1.1.3
   H(+) + NADH(2-) + L-aspartate 4-semialdehyde <=> L-homoserine zwitterion + NAD(+)  (intracellular)
   Genes: Lxx06870

12. ATP:L-homoserine O-phosphotransferase (MNXR3047_i), EC 2.7.1.39
   H(+) + O-phosphonato-L-homoserine(2-) + ADP <=> ATP + L-homoserine zwitterion  (intracellular)
   Genes: Lxx06890

13. L-homoserine:NADP+ oxidoreductase (MNXR3045_i), EC 1.1.1.3
   H(+) + L-aspartate 4-semialdehyde + NADPH <=> L-homoserine zwitterion + NADP(+)  (intracellular)
   Genes: Lxx06870

14. p-Cumic alcohol:NADP+ oxidoreductase (MNXR947_i), EC 1.2.1.8
   H2O + betaine aldehyde + NADP(+) <=> 2 H(+) + betaine + NADPH  (intracellular)
   Genes: Lxx12000 or Lxx12010

15. p-cumic alcohol:NAD+ oxidoreductase (MNXR946_i), EC 1.2.1.3, 1.2.1.8
   H2O + betaine aldehyde + NAD(+) <=> 2 H(+) + NADH(2-) + betaine  (intracellular)
   Genes: Lxx12000 or Lxx12010

16. 3-Phospho-D-glycerate:NAD+ 2-oxidoreductase (MNXR4184_i), EC 1.1.1.95
   H(+) + NADH(2-) + 3-phospho-hydroxypyruvate <=> 3-phospho-D-glycerate + NAD(+)  (intracellular)
   Genes: Lxx13140

17. 2-Phospho-D-glycerate 2,3-phosphomutase (MNXR4195_i), EC 5.4.2.1, 5.4.2.4
   3-phospho-D-glycerate <=> 2-phospho-D-glycerate  (intracellular)
   Genes: Lxx11870 or Lxx16170 or Lxx18320

18. ATP:(R)-glycerate 3-phosphotransferase (MNXR2756_i), EC 2.7.1.31
   H(+) + 3-phospho-D-glycerate + ADP <=> D-glycerate + ATP  (intracellular)
   Genes: Lxx06640

19. dihydrolipoylprotein:NAD+ oxidoreductase (MNXR2572_i), EC 1.8.1.4
   H(+) + NADH(2-) + lipoylprotein <=> dihydrolipoylprotein + NAD(+)  (intracellular)
   Genes: Lxx04710 or Lxx10150

20. 3-Phosphoserine:2-oxoglutarate aminotransferase (MNXR32268_i), EC 2.6.1.52
   2-oxoglutarate + O-phospho-L-serine <=> 3-phospho-hydroxypyruvate + L-glutamate  (intracellular)
   Genes: Lxx17890

21. L-threonine ammonia-lyase (2-oxobutanoate-forming) (MNXR5058_i), EC 4.3.1.19
   NH4(+) + 2-oxobutanoate <=> L-threonine zwitterion  (intracellular)
   Genes: Lxx16900

22. O-phospho-L-homoserine phosphate-lyase (adding water;L-threonine-forming) (MNXR5064_i), EC 4.2.3.1, 4.2.99.2
   O-phosphonato-L-homoserine(2-) + H2O <=> L-threonine zwitterion + phosphate  (intracellular)
   Genes: Lxx06880 or Lxx14980

Genes: Lxx11870, Lxx16170, Lxx18320, Lxx12000, Lxx12010, Lxx06640, Lxx13140, Lxx17700, Lxx03450, Lxx17890, Lxx11750, Lxx18640, Lxx16900, Lxx06880, Lxx14980, Lxx03460, Lxx06890, Lxx06870, Lxx04710, Lxx10150, Lxx11290, Lxx11300